biotin-carboxyl carrier protein assembly in Anaerobutyricum hallii DSM 3353
Subsystem of Generated by homology with MetaCyc database (JunGeng/Microbiota-D3), a genome-scale metabolic model of Anaerobutyricum hallii DSM 3353. It holds 3 reactions and 3 genes.

1. biotin--[acetyl-CoA carboxylase] synthetase;biotin-[acetyl-CoA-carboxylase] ligase (BIOTINLIG-RXN), EC 6.3.4.15
   ATP + 3-methylcrotonoyl-CoA-carboxylase-lysine + biotin → AMP + BCCP-biotin-L-lysine + diphosphate + H+  (system)
   Genes: KDJ91_RS14215

2. acetyl-CoA carboxyltransferase;acetyl-CoA carboxylase;acetyl-CoA carboxytransferase;acetyl/propionyl-coa carboxylase alpha chain;Biotin carboxylase;acetyl CoA carboxytransferase (RXN0-5055), EC 2.1.3.15
   acetyl-CoA + a [BCCP dimer]-N6-carboxybiotinyl-L-lysine → malonyl-CoA + a [BCCP dimer]-N6-biotinyl-L-lysine  (system)
   Genes: KDJ91_RS04205

3. biotin carboxylase;Biotin carboxylase (BIOTIN-CARBOXYL-RXN), EC 6.3.4.14
   ATP + hydrogencarbonate + a [BCCP dimer]-N6-biotinyl-L-lysine → ADP + H+ + phosphate + a [BCCP dimer]-N6-carboxybiotinyl-L-lysine  (system)
   Genes: KDJ91_RS04200

Genes: KDJ91_RS04205, KDJ91_RS04200, KDJ91_RS14215